AGORA2 Staphylococcus aureus subsp aureus TCH70: Glyoxylate and dicarboxylate metabolism
Organism: Staphylococcus aureus subsp aureus TCH70
7 reactions and 9 genes.

1. Formate Dehydrogenase (FDH), EC 1.2.1.2
   Formate + NAD+ → CO2 + NADH  (cytosol)
   Genes: HMPREF0773_RS18320 or HMPREF0773_RS15570 or HMPREF0773_RS18470

2. Glycoaldehyde:CO2 ligase (GCALDL), EC 4.1.1.40
   CO2 + glycolaldehyde → H+ + 3-hydroxypyruvate  (cytosol)

3. glu-L[c]:ferredoxin oxidoreductase (transaminating) (GLFRDO), EC 1.4.7.1
   Oxidized ferredoxin + 2 L-glutamate ⇌ 2-Oxoglutarate + Reduced ferredoxin + L-glutamine  (cytosol)
   Genes: 548475.3.1706_5.peg

4. Glyoxylate Oxidase (GLXO1)
   glyoxylate + H2O + NAD+ → 2 H+ + NADH + oxalate(2-)  (cytosol)
   Genes: HMPREF0773_RS20110 or HMPREF0773_RS19205

5. Glycolate dehydrogenase (NAD) (GLYCLTDx), EC 1.1.1.26
   glyoxylate + H+ + NADH → glycolate + NAD+  (cytosol)
   Genes: (HMPREF0773_RS25415 or HMPREF0773_RS18345) and (HMPREF0773_RS25415 or HMPREF0773_RS18345)

6. Glycolate Dehydrogenase (NADP) (GLYCLTDy), EC 1.1.1.79
   glyoxylate + H+ + NADPH → glycolate + NADP+  (cytosol)
   Genes: (HMPREF0773_RS25415 or HMPREF0773_RS18345) and (HMPREF0773_RS18345 or HMPREF0773_RS25415)

7. Phosphoglycolate Phosphatase (PGLYCP), EC 3.1.3.18
   2-phosphonatoglycolate(3-) + H2O → glycolate + phosphate  (cytosol)
   Genes: HMPREF0773_RS18260

Genes: HMPREF0773_RS18320, HMPREF0773_RS15570, HMPREF0773_RS18470, 548475.3.1706_5.peg, HMPREF0773_RS20110, HMPREF0773_RS19205, HMPREF0773_RS25415, HMPREF0773_RS18345, HMPREF0773_RS18260